1261062.4 (emmamglass/Gardnerella_Pangenome): Glycerolipid metabolism
Organism: Gardnerella pickettii JCP8017A
5 reactions and 8 genes.
The model file names no subsystems; reactions are grouped by the subsystem or pathway that their identifiers have in BiGG, VMH, KEGG or MetaCyc, so a group may be only a fragment of its pathway.
The model names genes by KEGG entries, such as ctet:BN906_02139. These are probably homologs, not this organism's own genes.

reaction | equation | compartment | EC | gene rule | PMID
Phosphatidylglycerol:Membrane-Derived-Oligosaccharide-D-Glucose Glycerophosphotransferase | Diglucosyl-diacylglycerol + Phosphatidylglycerol <-> Glycerophosphoglycoglycerolipid + 1,2-Diacyl-sn-glycerol | cytosol | 2.7.8.20 | ctet:BN906_02139 | -
UDPglucose:1,2-diacylglycerol 3-D-glucosyltransferase | 1,2-Diacyl-sn-glycerol + UDP-glucose <-> Glcbeta1->3acyl2Gro + UDP | cytosol | 2.4.1.157, 2.4.1.336 | gvg:HMPREF0421_20434 | -
ATP:1,2-diacylglycerol 3-phosphotransferase | ATP + 1,2-Diacyl-sn-glycerol <-> 1,2-diacyl-sn-glycerol 3-phosphate + ADP + H+ | cytosol | 2.7.1.107 | bado:BBMN23_0398 or apr:Apre_0330 | -
Acyl-Coa:1-Acyl-Sn-Glycerol-3-Phosphate 2-O-Acyltransferase | CoA + 2 H+ + 1,2-diacyl-sn-glycerol 3-phosphate <-> 1-Acyl-sn-glycerol 3-phosphate + Acyl-CoA | cytosol | 2.3.1.51 | gvg:HMPREF0421_20601 or aey:CDG81_06980 | -
Sn-Glycerol-3-Phosphate Phosphohydrolase | Glycerol-3-phosphate + H2O -> Glycerol + Phosphate | cytosol | 3.1.3.21 | gvh:HMPREF9231_0959 or goq:ACH46_11765 | -

Genes: gvg:HMPREF0421_20434, bado:BBMN23_0398, apr:Apre_0330, gvg:HMPREF0421_20601, aey:CDG81_06980, ctet:BN906_02139, gvh:HMPREF9231_0959, goq:ACH46_11765